AGORA2 Ruminococcaceae nov ERR1022299: Aminosugar metabolism
Organism: Ruminococcaceae nov ERR1022299
11 reactions and 12 genes.

reaction | equation | compartment | EC | gene rule | PMID
N-Acetylglucosamine 2-Epimerase | N-acetyl-D-glucosamine <=> N-acetyl-D-mannosamine | cytosol | 5.1.3.8 | ERR1022299.contigs.RAST.CDS.2265 | -
N-Acetylglucosamine-6-Phosphate Deacetylase | N-acetyl-D-glucosamine 6-phosphate(2-) + H2O => Acetate + D-Glucosamine 6-phosphate | cytosol | 3.5.1.25 | ERR1022299.contigs.RAST.CDS.1911 | -
Glucosamine-6-Phosphate Deaminase | D-Glucosamine 6-phosphate + H2O => D-Fructose 6-phosphate + Ammonium | cytosol | 3.5.99.6 | ERR1022299.contigs.RAST.CDS.1309 | -
Glutamine-Fructose-6-Phosphate Transaminase | D-Fructose 6-phosphate + L-glutamine => D-Glucosamine 6-phosphate + L-glutamate | cytosol | 2.6.1.16 | ERR1022299.contigs.RAST.CDS.1870 | -
CDPglucose 4,6-hydro-lyase | CDPglucose => CDP-4-dehydro-6-deoxy-D-glucose + H2O | cytosol | 4.2.1.45 | ERR1022299.contigs.RAST.CDS.613 | -
UDP-N-Acetylglucosamine Diphosphorylase | N-Acetyl-D-glucosamine 1-phosphate + H+ + UTP => Diphosphate + UDP-N-acetyl-alpha-D-glucosamine(2-) | cytosol | 2.7.7.23 | ERR1022299.contigs.RAST.CDS.1048 and ERR1022299.contigs.RAST.CDS.1048 | -
UDP-N-acetylglucosamine 2-epimerase | UDP-N-acetyl-alpha-D-glucosamine(2-) <=> UDP-N-acetyl-D-mannosamine | cytosol | 5.1.3.14 | - | -
beta-1,4-N-acetylmannosaminyltransferase | UDP-N-acetyl-D-mannosamine + Undecaprenyl diphospho N-acetyl-glucosamine <=> N-Acetyl-beta-D-mannosaminyl-1,4-N-acetyl-D- glucosaminyldiphosphoundecaprenol + H+ + UDP | cytosol | 2.4.1.187 | - | -
UDP-N-Acetylglucosamine 4-Epimerase | UDP-N-acetyl-alpha-D-glucosamine(2-) <=> UDP-N-acetyl-D-galactosamine(2-) | cytosol | 5.1.3.7 | ERR1022299.contigs.RAST.CDS.614 or ERR1022299.contigs.RAST.CDS.288 | -
UDP-N-acetylglucosamine 1-carboxyvinyltransferase (EC 2.5.1.7) | Phosphoenolpyruvate + UDP-N-acetyl-alpha-D-glucosamine(2-) <=> phosphate + UDP-N-acetyl-3-O-(1-carboxyvinyl)-D-glucosamine | cytosol | 2.5.1.7 | ERR1022299.contigs.RAST.CDS.1893 or ERR1022299.contigs.RAST.CDS.2169 | -
UDPgalactopyranose mutase | UDP-D-galactose(2-) => UDP-D-galacto-1,4-furanose | cytosol | 5.4.99.9 | ERR1022299.contigs.RAST.CDS.1342 or ERR1022299.contigs.RAST.CDS.616 | -

Genes: ERR1022299.contigs.RAST.CDS.2265, ERR1022299.contigs.RAST.CDS.1911, ERR1022299.contigs.RAST.CDS.613, ERR1022299.contigs.RAST.CDS.1309, ERR1022299.contigs.RAST.CDS.1870, ERR1022299.contigs.RAST.CDS.614, ERR1022299.contigs.RAST.CDS.288, ERR1022299.contigs.RAST.CDS.1893, ERR1022299.contigs.RAST.CDS.2169, ERR1022299.contigs.RAST.CDS.1048, ERR1022299.contigs.RAST.CDS.1342, ERR1022299.contigs.RAST.CDS.616